One subsystem of AGORA2 Blautia sp YL58, a genome-scale metabolic model of Blautia sp YL58, version 2.01: 3 reactions and 8 genes.

reaction | equation | compartment | EC | gene rule | PMID
prephenate dehydrogenase | NAD+ + Prephenate → 3-(4-hydroxyphenyl)pyruvate + CO2 + NADH | cytosol | 1.3.1.12 | A4V09_RS08050 | -
Tyrosine Transaminase | 2-Oxoglutarate + L-tyrosine ⇌ 3-(4-hydroxyphenyl)pyruvate + L-glutamate | cytosol | 2.6.1.1, 2.6.1.5, 2.6.1.57, 2.6.1.9 | (A4V09_RS09865 or A4V09_RS05020 or A4V09_RS06425 or A4V09_RS23440 or A4V09_RS02890 or A4V09_RS19570) or A4V09_RS23440 or (unknown gene and A4V09_RS21380) | -
PrephenateNADP+ oxidoreductase(decarboxylating) | NADP+ + Prephenate → 3-(4-hydroxyphenyl)pyruvate + CO2 + NADPH | cytosol | 1.3.1.13 | A4V09_RS08050 | -

Genes: A4V09_RS08050, A4V09_RS09865, A4V09_RS05020, A4V09_RS06425, A4V09_RS23440, A4V09_RS02890, A4V09_RS19570, A4V09_RS21380

Subsystem: Tyrosine metabolism